AGORA2 Porphyromonadaceae nov ERR2221374: Histidine metabolism
Organism: Porphyromonadaceae nov ERR2221374
14 reactions and 13 genes.
Reactions are grouped by the subsystem they have in other AGORA2 strains.

- ATP + 5-Phospho-alpha-D-ribose 1-diphosphate -> Diphosphate + 1-(5-Phosphoribosyl)-ATP in the cytoplasm. ATP phosphoribosyltransferase (EC 2.4.2.17), encoded by ERR2221374.contigs.RAST.CDS.3347.
- Water + 1-(5-Phosphoribosyl)-ATP -> proton + Diphosphate + 1-(5-Phosphoribosyl)-AMP in the cytoplasm. phosphoribosyl-ATP pyrophosphatase (EC 3.6.1.31), encoded by ERR2221374.contigs.RAST.CDS.3340 and ERR2221374.contigs.RAST.CDS.3340.
- Water + 1-(5-Phosphoribosyl)-AMP -> 1-(5-Phosphoribosyl)-5-[(5-phosphoribosylamino)methylideneamino]imidazole-4-carboxamide in the cytoplasm. phosphoribosyl-AMP cyclohydrolase (EC 3.5.4.19), encoded by ERR2221374.contigs.RAST.CDS.3340 and ERR2221374.contigs.RAST.CDS.3340.
- 1-(5-Phosphoribosyl)-5-[(5-phosphoribosylamino)methylideneamino]imidazole-4-carboxamide <-> 5-[(5-phospho-1-deoxyribulos-1-ylamino)methylideneamino]-1-(5-phosphoribosyl)imidazole-4-carboxamide in the cytoplasm. 1-(5-phosphoribosyl)-5-[(5-phosphoribosylamino)methylideneamino)imidazole-4-carboxamide isomerase (EC 5.3.1.16), encoded by ERR2221374.contigs.RAST.CDS.3342.
- L-glutamine + 5-[(5-phospho-1-deoxyribulos-1-ylamino)methylideneamino]-1-(5-phosphoribosyl)imidazole-4-carboxamide -> 5-Amino-1-(5-Phospho-D-ribosyl)imidazole-4-carboxamide + D-erythro-1-(Imidazol-4-yl)glycerol 3-phosphate + L-glutamate + proton in the cytoplasm. Imidazole-glycerol-3-phosphate synthase (EC 2.4.2.-), encoded by ERR2221374.contigs.RAST.CDS.3343 and ERR2221374.contigs.RAST.CDS.3341.
- D-erythro-1-(Imidazol-4-yl)glycerol 3-phosphate -> Water + 3-(Imidazol-4-yl)-2-oxopropyl phosphate in the cytoplasm. imidazoleglycerol-phosphate dehydratase (EC 4.2.1.19), encoded by ERR2221374.contigs.RAST.CDS.3344.
- 2-Oxoglutarate + L-Histidinol phosphate <-> L-glutamate + 3-(Imidazol-4-yl)-2-oxopropyl phosphate in the cytoplasm. Histidinol-phosphate aminotransferase (EC 2.6.1.9), encoded by ERR2221374.contigs.RAST.CDS.3824 and ERR2221374.contigs.RAST.CDS.3345.
- Water + L-Histidinol phosphate -> L-Histidinol + hydrogenphosphate in the cytoplasm. histidinol-phosphatase (EC 3.1.3.15), encoded by ERR2221374.contigs.RAST.CDS.3344.
- L-Histidinol + Nicotinamide adenine dinucleotide <-> proton + L-Histidinal + Nicotinamide adenine dinucleotide - reduced in the cytoplasm. L-histidinol:NAD+ oxidoreductase, encoded by ERR2221374.contigs.RAST.CDS.3346.
- Water + L-Histidinal + Nicotinamide adenine dinucleotide -> 2 proton + L-histidine + Nicotinamide adenine dinucleotide - reduced in the cytoplasm. L-histidinal:NAD+ oxidoreductase, encoded by ERR2221374.contigs.RAST.CDS.3346.
- L-histidine -> Ammonium + Urocanate in the cytoplasm. Histidase (EC 4.3.1.3), encoded by ERR2221374.contigs.RAST.CDS.2395.
- Water + Urocanate -> 4-Imidazolone-5-propanoate in the cytoplasm. Urocanase (EC 4.2.1.49), encoded by ERR2221374.contigs.RAST.CDS.613.
- 4-Imidazolone-5-propanoate + Water -> N-Formimidoyl-L-glutamate + proton in the cytoplasm. Imidazolonepropionase (EC 3.5.2.7), encoded by ERR2221374.contigs.RAST.CDS.2980.
- Water + imidazole-4-acetaldehyde + Nicotinamide adenine dinucleotide -> 2 proton + imidazol-4-ylacetate + Nicotinamide adenine dinucleotide - reduced in the cytoplasm. Imidazole Acetaldeyde Dehydrogenase (EC 1.2.1.3), encoded by ERR2221374.contigs.RAST.CDS.2756.

Genes: ERR2221374.contigs.RAST.CDS.3347, ERR2221374.contigs.RAST.CDS.2395, ERR2221374.contigs.RAST.CDS.3346, ERR2221374.contigs.RAST.CDS.3344, ERR2221374.contigs.RAST.CDS.3824, ERR2221374.contigs.RAST.CDS.3345, ERR2221374.contigs.RAST.CDS.3343, ERR2221374.contigs.RAST.CDS.3341, ERR2221374.contigs.RAST.CDS.2756, ERR2221374.contigs.RAST.CDS.2980, ERR2221374.contigs.RAST.CDS.3340, ERR2221374.contigs.RAST.CDS.3342, ERR2221374.contigs.RAST.CDS.613